AGORA2 Staphylococcus aureus subsp aureus IS 122: Purine synthesis
Organism: Staphylococcus aureus subsp aureus IS 122
11 reactions and 11 genes.

- N6-(1,2-Dicarboxyethyl)-AMP ⇌ AMP + Fumarate in the cytosol. adenylsuccinate lyase (EC 4.3.2.2), encoded by IS122_RS10255. Rhea 16856; KEGG R01083; MetaNetX MNXR95493.
- (S)-2-[5-Amino-1-(5-phospho-D-ribosyl)imidazole-4-carboxamido]succinate ⇌ 5-Amino-1-(5-Phospho-D-ribosyl)imidazole-4-carboxamide + Fumarate in the cytosol. adenylosuccinate lyase (EC 4.3.2.2), encoded by IS122_RS10255. MetaNetX MNXR95494.
- 10-Formyltetrahydrofolate + 5-Amino-1-(5-Phospho-D-ribosyl)imidazole-4-carboxamide ⇌ 5-Formamido-1-(5-phospho-D-ribosyl)imidazole-4-carboxamide + 5,6,7,8-Tetrahydrofolate in the cytosol. Phosphoribosylaminoimidazolecarboxamide Formyltransferase (EC 2.1.2.3), encoded by 904783.3.1705_12.peg. Rhea 22195; KEGG R04560; MetaNetX MNXR95639.
- H2O + IMP ⇌ 5-Formamido-1-(5-phospho-D-ribosyl)imidazole-4-carboxamide in the cytosol. IMP Cyclohydrolase (EC 2.1.2.3, 3.5.4.10), encoded by 904783.3.1705_12.peg. Rhea 18448; KEGG R01127; MetaNetX MNXR100783.
- L-glutamine + H2O + 5-Phospho-alpha-D-ribose 1-diphosphate → L-glutamate + Diphosphate + 5-Phospho-beta-D-ribosylamine in the cytosol. Glutamine Phosphoribosyldiphosphate Amidotransferase (EC 2.4.2.14), encoded by 904783.3.1702.peg. Rhea 14908; KEGG R01072; MetaNetX MNXR100287.
- ATP + Glycine + 5-Phospho-beta-D-ribosylamine → ADP + N1-(5-Phospho-D-ribosyl)glycinamide + H+ + phosphate in the cytosol. phosphoribosylglycinamide synthetase (EC 6.3.4.13), encoded by 904783.3.1706.peg. MetaNetX MNXR69784.
- 10-Formyltetrahydrofolate + N1-(5-Phospho-D-ribosyl)glycinamide → N2-Formyl-N1-(5-phospho-D-ribosyl)glycinamide + H+ + 5,6,7,8-Tetrahydrofolate in the cytosol. phosphoribosylglycinamide formyltransferase, irreversible (EC 2.1.2.2), encoded by 904783.3.1704_3.peg. MetaNetX MNXR2551.
- ATP + N2-Formyl-N1-(5-phospho-D-ribosyl)glycinamide + L-glutamine + H2O → ADP + 2-(Formamido)-N1-(5-phospho-D-ribosyl)acetamidine + L-glutamate + H+ + phosphate in the cytosol. Phosphoribosylformylglycinamidine Synthase (EC 6.3.5.3), encoded by 904783.3.1699_7.peg or 904783.3.1700_6.peg or 904783.3.1701_5.peg. MetaNetX MNXR103165.
- ATP + 2-(Formamido)-N1-(5-phospho-D-ribosyl)acetamidine → ADP + 5-amino-1-(5-phospho-D-ribosyl)imidazole + 2 H+ + phosphate in the cytosol. phosphoribosylaminoimidazole synthase (EC 6.3.3.1), encoded by 904783.3.1703_8.peg. MetaNetX MNXR103157.
- 5-amino-1-(5-phospho-D-ribosyl)imidazole + ATP + Bicarbonate → 5-amino-1-(5-phospho-D-ribosyl)imidazole-4-carboxylate + ADP + H+ + phosphate in the cytosol. Phosphoribosylaminoimidazole carboxylase (EC 4.1.1.21), encoded by 904783.3.1697_15.peg. MetaNetX MNXR79878.
- 5-amino-1-(5-phospho-D-ribosyl)imidazole-4-carboxylate + L-aspartate + ATP → (S)-2-[5-Amino-1-(5-phospho-D-ribosyl)imidazole-4-carboxamido]succinate + ADP + H+ + phosphate in the cytosol. phosphoribosylaminoimidazolesuccinocarboxamide synthase (EC 6.3.2.6), encoded by 904783.3.1698_10.peg. MetaNetX MNXR103158.

Genes: IS122_RS10255, 904783.3.1705_12.peg, 904783.3.1697_15.peg, 904783.3.1704_3.peg, 904783.3.1702.peg, 904783.3.1706.peg, 904783.3.1703_8.peg, 904783.3.1698_10.peg, 904783.3.1699_7.peg, 904783.3.1700_6.peg, 904783.3.1701_5.peg